A KEGG organism pathway
Organism: Diaphorobacter sp. JS3050 (Prokaryotes > Bacteria > Betaproteobacteria > Diaphorobacter)
Projected from a reference pathway through KEGG orthologs, so not all of it need apply to this organism.
Only part of this genome's gene assignments is listed here.

[Interactions and regulation (reference wiring, genes placed by orthology)]
  HND92_01505 [ptsH] activates HND92_01500 [manXa] by phosphorylation.
  HND92_01500 [manXa] is linked to D-Mannose 6-phosphate (relation type not given).
  D-Mannose is linked to HND92_01500 [manXa] (relation type not given).
  Nitrogen is linked to HND92_17785 [ptsN] (relation type not given).

[Genes]
  HND92_01505: HPr family phosphocarrier protein [K02784]
  HND92_01500: PTS fructose transporter subunit IIA [K02793; EC 2.7.1.191]
  HND92_17785: PTS transporter subunit EIIA [K02806; EC 2.7.1.-]

The pathway described above: Phosphotransferase system (PTS) - Diaphorobacter sp. JS3050
KEGG pathway dij02060
Class: Environmental Information Processing > Membrane transport
